L-glutamine biosynthesis III in [Clostridium] innocuum
Subsystem of I46 (AGStecher/OMM12-Resource), a genome-scale metabolic model of [Clostridium] innocuum. It holds 9 reactions and 3 genes.

1. ATP:pyruvate,phosphate phosphotransferase, EC 2.7.9.1
   Phosphate + Pyruvate + ATP -> PPi + 2 H+ + AMP + Phosphoenolpyruvate  (cytosol)
   Genes: QQR27040_1

2. citrate hydroxymutase, EC 4.2.1.3, 4.2.1.4
   Citrate <-> Isocitrate  (cytosol)
   Genes: QQR25663_1

3. Isocitrate:NAD+ oxidoreductase (decarboxylating), EC 1.1.1.87, 1.1.1.286
   NAD + Isocitrate -> CO2 + NADH + 2-Oxoglutarate  (cytosol)
   Genes: QQR25665_1

4. isocitrate hydro-lyase (cis-aconitate-forming), EC 4.2.1.3, 4.2.1.4
   Isocitrate <-> H2O + cis-Aconitate  (cytosol)
   Genes: QQR25663_1

5. citrate hydro-lyase (cis-aconitate-forming), EC 4.2.1.3, 4.2.1.4
   Citrate <-> H2O + cis-Aconitate  (cytosol)
   Genes: QQR25663_1

6. isocitrate hydro-lyase (cis-aconitate-forming), EC 4.2.1.3, 4.2.1.4
   D-threo-Isocitric acid <-> H2O + cis-Aconitate  (cytosol)
   Genes: QQR25663_1

7. isocitrate hydro-lyase (cis-aconitate-forming), EC 4.2.1.3, 4.2.1.4
   D-erythro-Isocitric acid <-> H2O + cis-Aconitate  (cytosol)
   Genes: QQR25663_1

8. citrate hydroxymutase, EC 4.2.1.3, 4.2.1.4
   Citrate <-> D-threo-Isocitric acid  (cytosol)
   Genes: QQR25663_1

9. citrate hydroxymutase, EC 4.2.1.3, 4.2.1.4
   Citrate <-> D-erythro-Isocitric acid  (cytosol)
   Genes: QQR25663_1

Genes: QQR27040_1, QQR25665_1, QQR25663_1